One subsystem of Aphanizomenon_flos-aquae_NIES-81_net_KBase_model (jackmeersman/ComputationalBiologyResearch), a genome-scale metabolic model of an organism or community that the file does not name: 7 reactions and 8 genes.
The model file names no subsystems; reactions are grouped by the subsystem or pathway that their identifiers have in BiGG, VMH, KEGG or MetaCyc, so a group may be only a fragment of its pathway.

1. Succinate:CoA ligase (ADP-forming), EC 6.2.1.5
   ATP + CoA + Succinate ⇌ ADP + Phosphate + Succinyl-CoA  (cytosol_0)
   Genes: (kb|g.215706.CDS.5533) and (kb|g.215706.CDS.5682)

2. S malate hydro lyase fumarate forming, EC 4.2.1.2
   L-Malate ⇌ H2O + Fumarate  (cytosol_0)
   Genes: kb|g.215706.CDS.4881

3. Isocitrate:NADP+ oxidoreductase (decarboxylating), EC 1.1.1.42
   NADP + Isocitrate ⇌ NADPH + H+ + Oxalosuccinate  (cytosol_0)
   Genes: kb|g.215706.CDS.1791

4. oxalosuccinate carboxy lyase 2 oxoglutarate forming, EC 1.1.1.42, 4.1.1.-
   H+ + Oxalosuccinate → CO2 + 2-Oxoglutarate  (cytosol_0)
   Genes: kb|g.215706.CDS.1791

5. isocitrate hydro lyase cis aconitate forming, EC 4.2.1.3
   Isocitrate ⇌ H2O + cis-Aconitate  (cytosol_0)
   Genes: kb|g.215706.CDS.2031

6. citrate hydro lyase cis aconitate forming, EC 4.2.1.3, 4.2.1.4
   Citrate ⇌ H2O + cis-Aconitate  (cytosol_0)
   Genes: kb|g.215706.CDS.2031

7. acetyl CoA oxaloacetate C acetyltransferase thioester hydrolysing, EC 2.3.3.1, 2.3.3.16, 2.3.3.3
   H2O + Acetyl-CoA + Oxaloacetate → CoA + H+ + Citrate  (cytosol_0)
   Genes: ((kb|g.215706.CDS.2127)) or ((kb|g.215706.CDS.2016 or kb|g.215706.CDS.4127))

Subsystem: Citrate cycle (TCA cycle)